SRR9222398.asm1 (Gibbons-Lab/2021_microbiome_course_data): Inorganic Ion Transport and Metabolism
Organism: an organism or community that the file does not name
48 reactions and 59 genes.
The model file names no subsystems; reactions are grouped by the subsystem or pathway that their identifiers have in BiGG, VMH, KEGG or MetaCyc, so a group may be only a fragment of its pathway.

1. Chloride ion transport in via diffusion (periplasm)
   Chloride [periplasm] → Chloride [cytosol]

2. Iron (II) transport via ABC system (periplasm)
   ATP [cytosol] + Fe2+ [periplasm] + H2O [cytosol] → ADP [cytosol] + Fe2+ [cytosol] + H+ [cytosol] + Phosphate [cytosol]
   Genes: k141_151_13 or k141_151_198 or k141_88_26
   MetaNetX MNXR99504

3. Iron (+2) transport in via permease (no H+)
   Fe2+ [periplasm] → Fe2+ [cytosol]
   Genes: k141_26_65
   Rhea 28486, 28487; MetaNetX MNXR99505

4. Iron transport from ferric-dicitrate via ABC system (periplasm)
   ATP [cytosol] + Fe(III)dicitrate [periplasm] + H2O [cytosol] → ADP [cytosol] + 2 Citrate [cytosol] + Iron (Fe3+) [cytosol] + H+ [cytosol] + Phosphate [cytosol]
   Genes: k141_33_30 or (k141_33_29 and k141_33_30) or (k141_33_29 and k141_64_24) or (k141_64_24 and k141_64_25)
   MetaNetX MNXR99508

5. Fe-enterobactin transport via ABC system (periplasm), EC 3.6.3.34
   ATP [cytosol] + Fe-enterobactin [periplasm] + H2O [cytosol] → ADP [cytosol] + Fe-enterobactin [cytosol] + H+ [cytosol] + Phosphate [cytosol]
   Genes: k141_64_24 or (k141_33_30 and k141_64_25) or (k141_64_24 and k141_64_25)
   MetaNetX MNXR99546

6. Fe-enterobactin reduction (Fe(III)-unloading)
   FADH2 + 2 Fe-enterobactin → 2 Enterochelin + FAD + 2 Fe2+ + 2 H+  (cytosol)
   MetaNetX MNXR99543

7. Enterochelin transport (secretion periplasm)
   Enterochelin [periplasm] + H+ [periplasm] → Enterochelin [extracellular space] + H+ [cytosol]
   MetaNetX MNXR99548

8. Ferroxidase, EC 1.16.3.1
   4 Fe2+ + 4 H+ + O2 → 4 Iron (Fe3+) + 2 H2O  (periplasm)
   Rhea 11148, 11149; KEGG R00078; MetaNetX MNXR99561

9. Iron (III) transport via ABC system (periplasm to cytoplasm), EC 3.6.3.30
   ATP [cytosol] + Iron (Fe3+) [periplasm] + H2O [cytosol] → ADP [cytosol] + Iron (Fe3+) [cytosol] + H+ [cytosol] + Phosphate [cytosol]
   Genes: k141_143_9 or k141_29_19
   Rhea 12332, 12333; MetaNetX MNXR99525

10. Hydrogen sulfide oxidation
   Hydrogen sulfide + 2 O2 → 2 H+ + Sulfate  (cytosol)
   Genes: none (spontaneous)
   MetaNetX MNXR100493

11. Mercury (Hg+2) ABC transporter (periplasm)
   ATP [cytosol] + H2O [cytosol] + Mercury charged 2 [cytosol] → ADP [cytosol] + H+ [cytosol] + Mercury charged 2 [periplasm] + Phosphate [cytosol]
   Genes: k141_151_74
   MetaNetX MNXR100623

12. Magnesium (+2) transport in via diffusion
   Magnesium [periplasm] → Magnesium [cytosol]
   Genes: k141_74_1
   Rhea 29827, 29828; MetaNetX MNXR101507

13. Magnesium (Mg+2) ABC transporter (ubtake, periplasm), EC 3.6.3.2
   ATP [cytosol] + H2O [cytosol] + Magnesium [periplasm] → ADP [cytosol] + H+ [cytosol] + Magnesium [cytosol] + Phosphate [cytosol]
   Genes: k141_76_18 or (k141_130_5 and k141_74_1)
   Rhea 10260, 10261; MetaNetX MNXR101505

14. Manganese transport in via permease (no H+)
   Manganese [periplasm] → Manganese [cytosol]
   Genes: k141_26_65
   Rhea 28699, 28700; MetaNetX MNXR101670

15. Manganese Mn2 transport via ABC system periplasm, EC 3.6.3.35
   ATP [cytosol] + H2O [cytosol] + Manganese [periplasm] → ADP [cytosol] + H+ [cytosol] + Manganese [cytosol] + Phosphate [cytosol]
   Genes: k141_12_14 or k141_151_198 or k141_22_53 or k141_59_10 or k141_62_36
   Rhea 17365, 17366; MetaNetX MNXR101680

16. Nitrious oxide transport (diffusion)
   Nitrous oxide [periplasm] ⇌ Nitrous oxide [cytosol]
   Genes: none (spontaneous)
   MetaNetX MNXR101797

17. Sodium transport out via proton antiport (cytoplasm to periplasm)
   H+ [periplasm] + Sodium [cytosol] → H+ [cytosol] + Sodium [periplasm]
   Genes: k141_101_36 or k141_136_2 or k141_29_14
   Rhea 29419, 29420; MetaNetX MNXR101803

18. Ammonia reversible transport (periplasm)
   Ammonium [periplasm] ⇌ Ammonium [cytosol]
   Genes: k141_67_67 (can also be spontaneous)
   Rhea 28747, 28748; MetaNetX MNXR101950

19. O2 transport via diffusion (periplasm)
   O2 [periplasm] ⇌ O2 [cytosol]
   Genes: none (spontaneous)
   MetaNetX MNXR102090

20. Phosphate reversible transport via symport (periplasm)
   H+ [periplasm] + Phosphate [periplasm] → H+ [cytosol] + Phosphate [cytosol]
   Genes: k141_26_164
   Rhea 29939, 29940; MetaNetX MNXR102872

21. Phosphate export via facillated diffusion (periplasm)
   Phosphate [cytosol] → Phosphate [periplasm]
   Genes: k141_140_72

22. Phosphate transport via ABC system (uptake, periplasm), EC 3.6.3.27
   ATP [cytosol] + H2O [cytosol] + Phosphate [periplasm] → ADP [cytosol] + H+ [cytosol] + 2 Phosphate [cytosol]
   Genes: (k141_103_100 and k141_103_102) or (k141_103_100 and k141_103_101 and k141_103_102)
   Rhea 24440, 24441; MetaNetX MNXR102870

23. Salmochelin S4 Fe III transport via ABC system periplasm
   ATP [cytosol] + H2O [cytosol] + Salmochelin-S4-Fe-III [periplasm] → ADP [cytosol] + H+ [cytosol] + Phosphate [cytosol] + Salmochelin-S4-Fe-III [cytosol]
   Genes: k141_64_24 or (k141_64_24 and k141_64_25)
   MetaNetX MNXR104256

24. Salmochelin S4 Fe III reduction Fe III unloading
   FADH2 + 2 Salmochelin-S4-Fe-III → FAD + 2 Fe2+ + 4 H+ + 2 Salmochelin-S4  (cytosol)
   MetaNetX MNXR104253

25. Salmochelin S4 transport secretion periplasm
   H+ [periplasm] + Salmochelin-S4 [periplasm] → H+ [cytosol] + Salmochelin-S4 [extracellular space]
   MetaNetX MNXR104261

26. Selenite transport via diffusion, cytosol
   Selenite [extracellular space] ⇌ Selenite [cytosol]
   Rhea 34891, 34892; MetaNetX MNXR104325

27. Selenatenate transport via ABC system (periplasm)
   ATP [cytosol] + H2O [cytosol] + Selenate [periplasm] → ADP [cytosol] + H+ [cytosol] + Phosphate [cytosol] + Selenate [cytosol]
   Genes: k141_12_14 or k141_22_53 or k141_62_86 or (k141_66_5 and k141_9_46)

28. SELt
   Selenate [extracellular space] ⇌ Selenate [cytosol]

29. Selenate transport via proton symport (periplasm)
   2 H+ [periplasm] + Selenate [periplasm] → 2 H+ [cytosol] + Selenate [cytosol]
   Genes: k141_66_5 and k141_9_46
   MetaNetX MNXR104328

30. Selenite ABC transporter (periplasm)
   ATP [cytosol] + H2O [cytosol] + Selenite [periplasm] → ADP [cytosol] + H+ [cytosol] + Phosphate [cytosol] + Selenite [cytosol]
   Genes: k141_66_5 and k141_9_46

31. Selenite transport via proton symport (periplasm)
   H+ [periplasm] + Selenite [periplasm] → H+ [cytosol] + Selenite [cytosol]
   Genes: k141_66_5 and k141_9_46
   MetaNetX MNXR104445

32. Sulfate transport via ABC system (periplasm), EC 3.6.3.25
   ATP [cytosol] + H2O [cytosol] + Sulfate [periplasm] → ADP [cytosol] + H+ [cytosol] + Phosphate [cytosol] + Sulfate [cytosol]
   Genes: k141_101_49 or k141_150_76 or k141_150_77 or k141_62_86 or (k141_26_18 and k141_9_46) or (k141_66_5 and k141_9_46)
   Rhea 10192, 10193; MetaNetX MNXR104655

33. Thiosulfate transport via ABC system (periplasm), EC 3.6.3.25
   ATP [cytosol] + H2O [cytosol] + Thiosulfate [periplasm] → ADP [cytosol] + H+ [cytosol] + Phosphate [cytosol] + Thiosulfate [cytosol]
   Genes: k141_101_49 or k141_62_86 or (k141_26_18 and k141_9_46) or (k141_66_5 and k141_9_46)
   Rhea 29871, 29872; MetaNetX MNXR104964

34. Cadmium (Cd+2) ABC transporter (periplasm), EC 3.6.3.3, 3.6.3.46
   ATP [cytosol] + Cadmium [cytosol] + H2O [cytosol] → ADP [cytosol] + Cadmium [periplasm] + H+ [cytosol] + Phosphate [cytosol]
   Genes: k141_151_74
   Rhea 12132, 12133; MetaNetX MNXR96495

35. Cadmium (+2) transport in via permease (no H+)
   Cadmium [periplasm] → Cadmium [cytosol]
   Genes: k141_26_65
   Rhea 28707, 28708; MetaNetX MNXR96499

36. Cobalt (Co+2) ABC transporter (periplasm)
   ATP [cytosol] + Co2+ [cytosol] + H2O [cytosol] → ADP [cytosol] + Co2+ [periplasm] + H+ [cytosol] + Phosphate [cytosol]
   Genes: k141_151_74 or (k141_153_16 and k141_153_17 and k141_153_18 and k141_64_48)
   Rhea 32779, 32780; MetaNetX MNXR96819

37. Cobalt transport in via permease (no H+)
   Co2+ [periplasm] → Co2+ [cytosol]
   Genes: k141_26_65
   Rhea 28578, 28579; MetaNetX MNXR96821

38. Cobalt II transport via ABC system periplasm I
   ATP [cytosol] + Co2+ [periplasm] + H2O [cytosol] → ADP [cytosol] + Co2+ [cytosol] + H+ [cytosol] + Phosphate [cytosol]
   Genes: (k141_153_16 and k141_64_48) or (k141_153_16 and k141_64_47 and k141_64_48) or (k141_153_16 and k141_153_17 and k141_153_18 and k141_64_48)
   Rhea 32779, 32780; MetaNetX MNXR96862

39. Copper (Cu+2) ABC transporter (periplasm), EC 3.6.3.4
   ATP [cytosol] + Copper [cytosol] + H2O [cytosol] → ADP [cytosol] + Copper [periplasm] + H+ [cytosol] + Phosphate [cytosol]
   Genes: k141_151_74 or k141_57_30
   Rhea 10376, 10377; MetaNetX MNXR96950

40. Copper transport in via permease (no H+)
   Copper [periplasm] → Copper [cytosol]
   Genes: k141_26_65
   Rhea 28703, 28704; MetaNetX MNXR96951

41. Potassium ABC transporter (periplasm), EC 3.6.3.10, 3.6.3.12
   ATP [cytosol] + H2O [cytosol] + Potassium [periplasm] → ADP [cytosol] + H+ [cytosol] + Potassium [cytosol] + Phosphate [cytosol]
   Genes: (k141_64_53 and k141_64_54) or (k141_64_52 and k141_64_53 and k141_64_54)
   Rhea 16777, 16778; MetaNetX MNXR100657

42. Potassium transport out via proton antiport (periplasm)
   H+ [periplasm] + Potassium [cytosol] → H+ [cytosol] + Potassium [periplasm]
   Genes: k141_62_39
   Rhea 29467, 29468; MetaNetX MNXR100939

43. Potassium transport in via proton symport (periplasm)
   H+ [periplasm] + Potassium [periplasm] → H+ [cytosol] + Potassium [cytosol]
   Genes: k141_151_194 or k141_26_26 or (k141_26_25 and k141_26_26) or (k141_103_30 and k141_26_25 and k141_26_26)
   Rhea 28490, 28491; MetaNetX MNXR100951

44. Nickle (Ni+2) ABC transporter (periplasm), EC 3.6.3.24
   ATP [cytosol] + H2O [cytosol] + Nickel [cytosol] → ADP [cytosol] + H+ [cytosol] + Nickel [periplasm] + Phosphate [cytosol]
   Genes: k141_151_74 or k141_22_42 or k141_22_43
   Rhea 15557, 15558; MetaNetX MNXR101955

45. Nickel transport via ABC system (uptake, periplasm), EC 3.6.3.24
   ATP [cytosol] + H2O [cytosol] + Nickel [periplasm] → ADP [cytosol] + H+ [cytosol] + Nickel [cytosol] + Phosphate [cytosol]
   Genes: k141_22_44 or (k141_153_16 and k141_153_18) or (k141_103_30 and k141_103_31 and k141_103_32 and k141_22_43) or (k141_153_16 and k141_153_17 and k141_153_18 and k141_64_48) or (k141_103_30 and k141_103_31 and k141_103_32 and k141_112_14 and k141_22_43) or (k141_103_31 and k141_112_14 and k141_112_16 and k141_22_42 and k141_22_43)
   Rhea 15557, 15558; MetaNetX MNXR101959

46. Zinc (Zn+2) ABC transporter, efflux (periplasm), EC 3.6.3.5
   ATP [cytosol] + H2O [cytosol] + Zinc [cytosol] → ADP [cytosol] + H+ [cytosol] + Phosphate [cytosol] + Zinc [periplasm]
   Genes: k141_151_74
   Rhea 20621, 20622; MetaNetX MNXR105277

47. Zinc transport in via permease (no H+)
   Zinc [periplasm] → Zinc [cytosol]
   Genes: k141_26_65
   Rhea 29351, 29352; MetaNetX MNXR105280

48. Zinc (Zn+2) transport via ABC system (periplasm), EC 3.6.3.5
   ATP [cytosol] + H2O [cytosol] + Zinc [periplasm] → ADP [cytosol] + H+ [cytosol] + Phosphate [cytosol] + Zinc [cytosol]
   Genes: k141_12_14 or k141_151_103 or k141_151_147 or k141_22_53 or k141_26_162 or k141_85_6
   Rhea 29795, 29796; MetaNetX MNXR105281

Genes: k141_151_74, k141_26_65, k141_153_16, k141_153_17, k141_153_18, k141_64_48, k141_57_30, k141_64_47, k141_151_13, k141_151_198, k141_88_26, k141_33_30, k141_33_29, k141_64_24, k141_64_25, k141_143_9, k141_29_19, k141_64_53, k141_64_54, k141_64_52, k141_151_194, k141_26_26, k141_26_25, k141_103_30, k141_62_39, k141_74_1, k141_76_18, k141_130_5, k141_12_14, k141_22_53, k141_59_10, k141_62_36, k141_101_36, k141_136_2, k141_29_14, k141_67_67, k141_22_42, k141_22_43, k141_22_44, k141_103_31, k141_103_32, k141_112_14, k141_112_16, k141_26_164, k141_140_72, k141_103_100, k141_103_102, k141_103_101, k141_62_86, k141_66_5, k141_9_46, k141_101_49, k141_150_76, k141_150_77, k141_26_18, k141_151_103, k141_151_147, k141_26_162, k141_85_6